One subsystem of MegaModel for ASV06060;seqs=263;samples=10 from 1 members (ModelSEED/MicrobiomeNotebooks), a genome-scale metabolic model of an organism or community that the file does not name: 22 reactions and 13 genes.
The model file names no subsystems; reactions are grouped by the subsystem or pathway that their identifiers have in BiGG, VMH, KEGG or MetaCyc, so a group may be only a fragment of its pathway.

reaction | equation | compartment | EC | gene rule | PMID
Acetyl Coenzyme A C-Acetyltransferase | 2 Acetyl-CoA <-> Acetoacetyl-CoA + CoA | cytosol | 2.3.1.9 | BN1242_RS03745 or BN1242_RS08830 or BN1242_RS05440 or BN1242_RS08830 or BN1242_RS05440 | -
3-hydroxyacyl-CoA dehydrogenase (acetoacetyl-CoA) | Acetoacetyl-CoA + H+ + NADH <-> (S)-3-hydroxybutanoyl-CoA(4-) + NAD+ | cytosol | 1.1.1.35 | (BN1242_RS08825 or BN1242_RS05445) and BN1242_RS08825 | -
3-hydroxyacyl-CoA dehydratase (3-hydroxybutanoyl-CoA) | (S)-3-hydroxybutanoyl-CoA(4-) <-> crotonoyl-CoA(4-) + H2O | cytosol | 4.2.1.17 | BN1242_RS10200 or BN1242_RS05435 or BN1242_RS05455 or BN1242_RS02245 or BN1242_RS05460 | -
acetyl-CoA C-acyltransferase (butanoyl-CoA) (r) | Butanoyl-CoA + Acetyl-CoA <-> 3-Oxohexanoyl-CoA + CoA | cytosol | 2.3.1.16 | BN1242_RS03745 or BN1242_RS05440 or BN1242_RS08830 or BN1242_RS05440 or BN1242_RS08830 | -
3-hydroxyacyl-CoA dehydrogenase (3-oxohexanoyl-CoA) | 3-Oxohexanoyl-CoA + H+ + NADH <-> (S)-3-Hydroxyhexanoyl-CoA + NAD+ | cytosol | 1.1.1.35 | (BN1242_RS05445 or BN1242_RS08825) and BN1242_RS08825 | -
acetyl-CoA C-acyltransferase (hexanoyl-CoA) (r) | Hexanoyl-CoA (n-C6:0CoA) + Acetyl-CoA <-> 3-Oxooctanoyl-CoA + CoA | cytosol | 2.3.1.16 | BN1242_RS03745 or BN1242_RS08830 or BN1242_RS05440 | -
3-hydroxyacyl-CoA dehydrogenase (3-oxooctanoyl-CoA) | 3-Oxooctanoyl-CoA + H+ + NADH <-> (S)-3-Hydroxyoctanoyl-CoA + NAD+ | cytosol | 1.1.1.35 | (BN1242_RS08825 or BN1242_RS05445) and BN1242_RS08825 | -
3-hydroxyacyl-CoA dehydratase (3-hydroxyoctanoyl-CoA) | (S)-3-Hydroxyoctanoyl-CoA <-> trans-Oct-2-enoyl-CoA + H2O | cytosol | 4.2.1.17 | BN1242_RS02245 or BN1242_RS10200 or BN1242_RS05455 or BN1242_RS05435 or BN1242_RS05460 | -
acetyl-CoA C-acyltransferase (octanoyl-CoA) (r) | Octanoyl-CoA (n-C8:0CoA) + Acetyl-CoA <-> 3-Oxodecanoyl-CoA + CoA | cytosol | 2.3.1.16 | BN1242_RS03745 or BN1242_RS08830 or BN1242_RS05440 | -
3-hydroxyacyl-CoA dehydrogenase (3-oxodecanoyl-CoA) | 3-Oxodecanoyl-CoA + H+ + NADH <-> (S)-3-Hydroxydecanoyl-CoA + NAD+ | cytosol | 1.1.1.35 | BN1242_RS08825 and (BN1242_RS05445 or BN1242_RS08825) | -
3-hydroxyacyl-CoA dehydratase (3-hydroxydecanoyl-CoA) | (S)-3-Hydroxydecanoyl-CoA <-> trans-Dec-2-enoyl-CoA + H2O | cytosol | 4.2.1.17 | BN1242_RS05460 or BN1242_RS02245 or BN1242_RS10200 or BN1242_RS05435 or BN1242_RS05455 | -
acetyl-CoA C-acyltransferase (decanoyl-CoA) (r) | Decanoyl-CoA (n-C10:0CoA) + Acetyl-CoA <-> 3-Oxododecanoyl-CoA + CoA | cytosol | 2.3.1.16 | BN1242_RS03745 or BN1242_RS05440 or BN1242_RS08830 | -
3-hydroxyacyl-CoA dehydrogenase (3-oxododecanoyl-CoA) | 3-Oxododecanoyl-CoA + H+ + NADH <-> (S)-3-Hydroxydodecanoyl-CoA + NAD+ | cytosol | 1.1.1.35 | (BN1242_RS08825 or BN1242_RS05445) and BN1242_RS08825 | -
3-hydroxyacyl-CoA dehydratase (3-hydroxydodecanoyl-CoA) | (S)-3-Hydroxydodecanoyl-CoA <-> trans-Dodec-2-enoyl-CoA + H2O | cytosol | 4.2.1.17 | BN1242_RS02245 or BN1242_RS05455 or BN1242_RS10200 or BN1242_RS05435 or BN1242_RS05460 | -
acetyl-CoA C-acyltransferase (dodecanoyl-CoA) (r) | Dodecanoyl-CoA (n-C12:0CoA) + Acetyl-CoA <-> 3-Oxotetradecanoyl-CoA + CoA | cytosol | 2.3.1.16 | BN1242_RS03745 or BN1242_RS05440 or BN1242_RS08830 | -
3-hydroxyacyl-CoA dehydrogenase (3-oxotetradecanoyl-CoA) | 3-Oxotetradecanoyl-CoA + H+ + NADH <-> (S)-3-Hydroxytetradecanoyl-CoA + NAD+ | cytosol | 1.1.1.35 | (BN1242_RS05445 or BN1242_RS08825) and BN1242_RS08825 | -
3-hydroxyacyl-CoA dehydratase (3-hydroxytetradecanoyl-CoA) | (S)-3-Hydroxytetradecanoyl-CoA <-> trans-Tetradec-2-enoyl-CoA + H2O | cytosol | 4.2.1.17 | BN1242_RS05460 or BN1242_RS10200 or BN1242_RS05435 or BN1242_RS05455 or BN1242_RS02245 | -
acetyl-CoA C-acyltransferase (tetradecanoyl-CoA) (r) | Tetradecanoyl-CoA (n-C14:0CoA) + Acetyl-CoA <-> 3-oxopalmitoyl-CoA(4-) + CoA | cytosol | 2.3.1.16 | BN1242_RS03745 or BN1242_RS05440 or BN1242_RS08830 | -
3-hydroxyacyl-CoA dehydrogenase (3-oxohexadecanoyl-CoA) | 3-oxopalmitoyl-CoA(4-) + H+ + NADH <-> (S)-3-Hydroxyhexadecanoyl-CoA + NAD+ | cytosol | 1.1.1.35 | (BN1242_RS08825 or BN1242_RS05445) and BN1242_RS08825 | -
3-hydroxyacyl-CoA dehydratase (3-hydroxyhexadecanoyl-CoA) | (S)-3-Hydroxyhexadecanoyl-CoA <-> trans-Hexadec-2-enoyl-CoA + H2O | cytosol | 4.2.1.17 | BN1242_RS05460 or BN1242_RS05435 or BN1242_RS10200 or BN1242_RS05455 or BN1242_RS02245 | -
Acetyl Coenzyme A Acp Transacylase | acyl carrier protein + Acetyl-CoA <-> Acetyl-ACP + CoA | cytosol | 2.3.1.38 | (BN1242_RS04725 or BN1242_RS02375) and BN1242_RS04720 | -
beta-ketoacyl-ACP synthase | Acetyl-ACP + H+ + Malonyl-[acyl-carrier protein] -> acyl carrier protein + Acetoacetyl-ACP + CO2 | cytosol | 2.3.1.41 | BN1242_RS04720 and (BN1242_RS02375 or BN1242_RS04725) | -

Subsystem: Membrane Lipid Metabolism